EMBL GEMs Vibrio parahaemolyticus RIMD 2210633: Transport, Inner Membrane (part 2 of 2)
Organism: Vibrio parahaemolyticus RIMD 2210633
208 reactions and 130 genes.
The model file names no subsystems; reactions are grouped by the subsystem or pathway that their identifiers have in BiGG, VMH, KEGG or MetaCyc, so a group may be only a fragment of its pathway.

114. L-leucine reversible transport via proton symport (periplasm) (LEUt2rpp)
   H+ [periplasm] + L-Leucine [periplasm] <=> H+ [cytosol] + L-Leucine [cytosol]
   Genes: NP_796886.1

115. Malate transport via proton symport (3 H) (periplasm) (MALt2_3pp)
   3 H+ [periplasm] + L-Malate [periplasm] => 3 H+ [cytosol] + L-Malate [cytosol]
   Genes: NP_799243.1 or NP_800491.1

116. Maltose transport via ABC system (periplasm) (MALTabcpp), EC 3.6.3.19
   ATP [cytosol] + H2O [cytosol] + Maltose [periplasm] => ADP [cytosol] + H+ [cytosol] + Maltose [cytosol] + Phosphate [cytosol]
   Genes: NP_800909.1 and NP_800910.1 and NP_800911.1 and NP_800912.1

117. Maltohexaose transport via ABC system (periplasm) (MALTHXabcpp)
   ATP [cytosol] + H2O [cytosol] + Maltohexaose [periplasm] => ADP [cytosol] + H+ [cytosol] + Maltohexaose [cytosol] + Phosphate [cytosol]
   Genes: NP_800909.1 and NP_800910.1 and NP_800911.1 and NP_800912.1

118. Maltopentaose transport via ABC system (periplasm) (MALTPTabcpp)
   ATP [cytosol] + H2O [cytosol] + Maltopentaose [periplasm] => ADP [cytosol] + H+ [cytosol] + Maltopentaose [cytosol] + Phosphate [cytosol]
   Genes: NP_800909.1 and NP_800910.1 and NP_800911.1 and NP_800912.1

119. Maltotriose transport via ABC system (periplasm) (MALTTRabcpp), EC 3.6.3
   ATP [cytosol] + H2O [cytosol] + Maltotriose [periplasm] => ADP [cytosol] + H+ [cytosol] + Maltotriose [cytosol] + Phosphate [cytosol]
   Genes: NP_800909.1 and NP_800910.1 and NP_800911.1 and NP_800912.1

120. Maltotetraose transport via ABC system (periplasm) (MALTTTRabcpp), EC 3.6.3
   ATP [cytosol] + H2O [cytosol] + Maltotetraose [periplasm] => ADP [cytosol] + H+ [cytosol] + Maltotetraose [cytosol] + Phosphate [cytosol]
   Genes: NP_800909.1 and NP_800910.1 and NP_800911.1 and NP_800912.1

121. Mannose-6-phosphate transport via phosphate antiport (periplasm) (MAN6Pt6_2pp)
   2 Phosphate [cytosol] + D-Mannose 6-phosphate [periplasm] => D-Mannose 6-phosphate [cytosol] + 2 Phosphate [periplasm]
   Genes: NP_800473.1

122. Melibiose transport in via symport (periplasm) (MELIBt2pp)
   H+ [periplasm] + Melibiose [periplasm] => H+ [cytosol] + Melibiose [cytosol]
   Genes: NP_798773.1

123. Methanol reversible transport via diffusion (periplasm) (MEOHtrpp)
   Methanol [periplasm] <=> Methanol [cytosol]
   Genes: none (spontaneous)

124. L-methionine transport via ABC system (periplasm) (METabcpp)
   ATP [cytosol] + H2O [cytosol] + L-Methionine [periplasm] => ADP [cytosol] + H+ [cytosol] + L-Methionine [cytosol] + Phosphate [cytosol]
   Genes: (NP_797084.1 and NP_797085.1) or (NP_797083.1 and NP_797084.1 and NP_797085.1) or (NP_797999.1 and NP_798000.1 and NP_798001.1 and NP_798002.1)

125. Mannitol transport via PEP:Pyr PTS (periplasm) (MNLptspp)
   Phosphoenolpyruvate [cytosol] + D-Mannitol [periplasm] => D-Mannitol 1-phosphate [cytosol] + Pyruvate [cytosol]
   Genes: (NP_796749.1 and NP_797174.1) or (NP_796749.1 and NP_797173.1 and NP_797174.1)

126. Methanesulfonate transport via ABC system (periplasm) (MSO3abcpp)
   ATP [cytosol] + H2O [cytosol] + Methanesulfonate [periplasm] => ADP [cytosol] + H+ [cytosol] + Methanesulfonate [cytosol] + Phosphate [cytosol]

127. Nitrogen exchange, diffusion (periplasm) (N2trpp)
   Nitrogen [periplasm] <=> Nitrogen [cytosol]

128. Nicotinic acid uptake (periplasm) (NACtpp)
   Nicotinate [periplasm] => Nicotinate [cytosol]

129. Ammonium transport out via K+ antiport (periplasm) (NH4t4pp)
   Potassium [cytosol] + Ammonium [periplasm] => Ammonium [cytosol] + Potassium [periplasm]
   Genes: NP_797902.1

130. NMN permease (periplasm) (NMNPtpp)
   NMN [periplasm] => NMN [cytosol]
   Genes: NP_800590.1

131. Phosphatidate transport via ABC system (n-C12:0, periplasm) (PA120abcpp)
   ATP [cytosol] + H2O [cytosol] + 1,2-didodecanoyl-sn-glycerol 3-phosphate [cytosol] => ADP [cytosol] + H+ [cytosol] + Phosphate [cytosol] + 1,2-didodecanoyl-sn-glycerol 3-phosphate [periplasm]
   Genes: NP_797361.1 or NP_800302.1

132. Phosphatidate transport via ABC system (n-C14:0, periplasm) (PA140abcpp)
   ATP [cytosol] + H2O [cytosol] + 1,2-ditetradecanoyl-sn-glycerol 3-phosphate [cytosol] => ADP [cytosol] + H+ [cytosol] + Phosphate [cytosol] + 1,2-ditetradecanoyl-sn-glycerol 3-phosphate [periplasm]
   Genes: NP_797361.1 or NP_800302.1

133. Phosphatidate transport via ABC system (n-C14:1, periplasm) (PA141abcpp)
   ATP [cytosol] + H2O [cytosol] + 1,2-ditetradec-7-enoyl-sn-glycerol 3-phosphate [cytosol] => ADP [cytosol] + H+ [cytosol] + Phosphate [cytosol] + 1,2-ditetradec-7-enoyl-sn-glycerol 3-phosphate [periplasm]
   Genes: NP_797361.1 or NP_800302.1

134. Phosphatidate transport via ABC system (n-C16:0, periplasm) (PA160abcpp)
   ATP [cytosol] + H2O [cytosol] + 1,2-dihexadecanoyl-sn-glycerol 3-phosphate [cytosol] => ADP [cytosol] + H+ [cytosol] + Phosphate [cytosol] + 1,2-dihexadecanoyl-sn-glycerol 3-phosphate [periplasm]
   Genes: NP_797361.1 or NP_800302.1

135. Phosphatidate transport via ABC system (n-C16:1, periplasm) (PA161abcpp)
   ATP [cytosol] + H2O [cytosol] + 1,2-dihexadec-9-enoyl-sn-glycerol 3-phosphate [cytosol] => ADP [cytosol] + H+ [cytosol] + Phosphate [cytosol] + 1,2-dihexadec-9-enoyl-sn-glycerol 3-phosphate [periplasm]
   Genes: NP_797361.1 or NP_800302.1

136. Phosphatidate transport via ABC system (n-C18:0, periplasm) (PA180abcpp)
   ATP [cytosol] + H2O [cytosol] + 1,2-dioctadecanoyl-sn-glycerol 3-phosphate [cytosol] => ADP [cytosol] + H+ [cytosol] + Phosphate [cytosol] + 1,2-dioctadecanoyl-sn-glycerol 3-phosphate [periplasm]
   Genes: NP_797361.1 or NP_800302.1

137. Phosphatidate transport via ABC system (n-C18:1, periplasm) (PA181abcpp)
   ATP [cytosol] + H2O [cytosol] + 1,2-dioctadec-11-enoyl-sn-glycerol 3-phosphate [cytosol] => ADP [cytosol] + H+ [cytosol] + Phosphate [cytosol] + 1,2-dioctadec-11-enoyl-sn-glycerol 3-phosphate [periplasm]
   Genes: NP_797361.1 or NP_800302.1

138. Phenylacetic acid transport via sodium symport MSF (PACt3)
   Sodium [periplasm] + Phenylacetic acid [periplasm] <=> Sodium [cytosol] + Phenylacetic acid [cytosol]
   Genes: NP_799594.1

139. Phosphatidylethanolamine transport via ABC system (n-C12:0, periplasm) (PE120abcpp)
   ATP [cytosol] + H2O [cytosol] + Phosphatidylethanolamine (didodecanoyl, n-C12:0) [cytosol] => ADP [cytosol] + H+ [cytosol] + Phosphate [cytosol] + Phosphatidylethanolamine (didodecanoyl, n-C12:0) [periplasm]
   Genes: NP_797361.1 or NP_797811.1 or NP_800302.1

140. Phosphatidylethanolamine transport via ABC system (n-C14:0, periplasm) (PE140abcpp)
   ATP [cytosol] + H2O [cytosol] + Phosphatidylethanolamine (ditetradecanoyl, n-C14:0) [cytosol] => ADP [cytosol] + H+ [cytosol] + Phosphate [cytosol] + Phosphatidylethanolamine (ditetradecanoyl, n-C14:0) [periplasm]
   Genes: NP_797361.1 or NP_800302.1

141. Phosphatidylethanolamine transport via ABC system (n-C14:1, periplasm) (PE141abcpp)
   ATP [cytosol] + H2O [cytosol] + Phosphatidylethanolamine (ditetradec-7-enoyl, n-C14:1) [cytosol] => ADP [cytosol] + H+ [cytosol] + Phosphate [cytosol] + Phosphatidylethanolamine (ditetradec-7-enoyl, n-C14:1) [periplasm]
   Genes: NP_797361.1 or NP_800302.1

142. Phosphatidylethanolamine transport via ABC system (n-C16:0, periplasm) (PE160abcpp)
   ATP [cytosol] + H2O [cytosol] + Phosphatidylethanolamine (dihexadecanoyl, n-C16:0) [cytosol] => ADP [cytosol] + H+ [cytosol] + Phosphate [cytosol] + Phosphatidylethanolamine (dihexadecanoyl, n-C16:0) [periplasm]
   Genes: NP_797361.1 or NP_797811.1 or NP_800302.1

143. Phosphatidylethanolamine transport via ABC system (n-C16:1, periplasm) (PE161abcpp)
   ATP [cytosol] + H2O [cytosol] + Phosphatidylethanolamine (dihexadec-9enoyl, n-C16:1) [cytosol] => ADP [cytosol] + H+ [cytosol] + Phosphate [cytosol] + Phosphatidylethanolamine (dihexadec-9enoyl, n-C16:1) [periplasm]
   Genes: NP_797361.1 or NP_797811.1 or NP_800302.1

144. Phosphatidylethanolamine transport via ABC system (n-C18:0, periplasm) (PE180abcpp)
   ATP [cytosol] + H2O [cytosol] + Phosphatidylethanolamine (dioctadecanoyl, n-C18:0) [cytosol] => ADP [cytosol] + H+ [cytosol] + Phosphate [cytosol] + Phosphatidylethanolamine (dioctadecanoyl, n-C18:0) [periplasm]
   Genes: NP_797361.1 or NP_797811.1 or NP_800302.1

145. Phosphatidylethanolamine transport via ABC system (n-C18:1, periplasm) (PE181abcpp)
   ATP [cytosol] + H2O [cytosol] + Phosphatidylethanolamine (dioctadec-11-enoyl, n-C18:1) [cytosol] => ADP [cytosol] + H+ [cytosol] + Phosphate [cytosol] + Phosphatidylethanolamine (dioctadec-11-enoyl, n-C18:1) [periplasm]
   Genes: NP_797361.1 or NP_797811.1 or NP_800302.1

146. Phosphatidylglycerol transport via ABC system (n-C12:0, periplasm) (PG120abcpp)
   ATP [cytosol] + H2O [cytosol] + Phosphatidylglycerol (didodecanoyl, n-C12:0) [cytosol] => ADP [cytosol] + H+ [cytosol] + Phosphate [cytosol] + Phosphatidylglycerol (didodecanoyl, n-C12:0) [periplasm]
   Genes: NP_797361.1 or NP_800302.1

147. Phosphatidylglycerol transport via ABC system (n-C14:0, periplasm) (PG140abcpp)
   ATP [cytosol] + H2O [cytosol] + Phosphatidylglycerol (ditetradecanoyl, n-C14:0) [cytosol] => ADP [cytosol] + H+ [cytosol] + Phosphate [cytosol] + Phosphatidylglycerol (ditetradecanoyl, n-C14:0) [periplasm]
   Genes: NP_797361.1 or NP_800302.1

148. Phosphatidylglycerol transport via ABC system (n-C14:1, periplasm) (PG141abcpp)
   ATP [cytosol] + H2O [cytosol] + Phosphatidylglycerol (ditetradec-7-enoyl, n-C14:1) [cytosol] => ADP [cytosol] + H+ [cytosol] + Phosphate [cytosol] + Phosphatidylglycerol (ditetradec-7-enoyl, n-C14:1) [periplasm]
   Genes: NP_797361.1 or NP_800302.1

149. Phosphatidylglycerol transport via ABC system (n-C16:0, periplasm) (PG160abcpp)
   ATP [cytosol] + H2O [cytosol] + Phosphatidylglycerol (dihexadecanoyl, n-C16:0) [cytosol] => ADP [cytosol] + H+ [cytosol] + Phosphate [cytosol] + Phosphatidylglycerol (dihexadecanoyl, n-C16:0) [periplasm]
   Genes: NP_797361.1 or NP_800302.1

150. Phosphatidylglycerol transport via ABC system (n-C16:1, periplasm) (PG161abcpp)
   ATP [cytosol] + H2O [cytosol] + Phosphatidylglycerol (dihexadec-9-enoyl, n-C16:1) [cytosol] => ADP [cytosol] + H+ [cytosol] + Phosphate [cytosol] + Phosphatidylglycerol (dihexadec-9-enoyl, n-C16:1) [periplasm]
   Genes: NP_797361.1 or NP_800302.1

151. Phosphatidylglycerol transport via ABC system (n-C18:0, periplasm) (PG180abcpp)
   ATP [cytosol] + H2O [cytosol] + Phosphatidylglycerol (dioctadecanoyl, n-C18:0) [cytosol] => ADP [cytosol] + H+ [cytosol] + Phosphate [cytosol] + Phosphatidylglycerol (dioctadecanoyl, n-C18:0) [periplasm]
   Genes: NP_797361.1 or NP_800302.1

152. Phosphatidylglycerol transport via ABC system (n-C18:1, periplasm) (PG181abcpp)
   ATP [cytosol] + H2O [cytosol] + Phosphatidylglycerol (dioctadec-11-enoyl, n-C18:1) [cytosol] => ADP [cytosol] + H+ [cytosol] + Phosphate [cytosol] + Phosphatidylglycerol (dioctadec-11-enoyl, n-C18:1) [periplasm]
   Genes: NP_797361.1 or NP_800302.1

153. Phosphatidylglycerophosphate transport via ABC system (n-C12:0, periplasm) (PGP120abcpp)
   ATP [cytosol] + H2O [cytosol] + Phosphatidylglycerophosphate (didodecanoyl, n-C12:0) [cytosol] => ADP [cytosol] + H+ [cytosol] + Phosphate [cytosol] + Phosphatidylglycerophosphate (didodecanoyl, n-C12:0) [periplasm]
   Genes: NP_797361.1 or NP_797811.1 or NP_800302.1

154. Phosphatidylglycerophosphate transport via ABC system (n-C14:0, periplasm) (PGP140abcpp)
   ATP [cytosol] + H2O [cytosol] + Phosphatidylglycerophosphate (ditetradecanoyl, n-C14:0) [cytosol] => ADP [cytosol] + H+ [cytosol] + Phosphate [cytosol] + Phosphatidylglycerophosphate (ditetradecanoyl, n-C14:0) [periplasm]
   Genes: NP_797361.1 or NP_800302.1

155. Phosphatidylglycerophosphate transport via ABC system (n-C14:1, periplasm) (PGP141abcpp)
   ATP [cytosol] + H2O [cytosol] + Phosphatidylglycerophosphate (ditetradec-7-enoyl, n-C14:1) [cytosol] => ADP [cytosol] + H+ [cytosol] + Phosphate [cytosol] + Phosphatidylglycerophosphate (ditetradec-7-enoyl, n-C14:1) [periplasm]
   Genes: NP_797361.1 or NP_800302.1

156. Phosphatidylglycerophosphate transport via ABC system (n-C16:0, periplasm) (PGP160abcpp)
   ATP [cytosol] + H2O [cytosol] + Phosphatidylglycerophosphate (dihexadecanoyl, n-C16:0) [cytosol] => ADP [cytosol] + H+ [cytosol] + Phosphate [cytosol] + Phosphatidylglycerophosphate (dihexadecanoyl, n-C16:0) [periplasm]
   Genes: NP_797361.1 or NP_797811.1 or NP_800302.1

157. Phosphatidylglycerophosphate transport via ABC system (n-C16:1, periplasm) (PGP161abcpp)
   ATP [cytosol] + H2O [cytosol] + Phosphatidylglycerophosphate (dihexadec-9-enoyl, n-C16:1) [cytosol] => ADP [cytosol] + H+ [cytosol] + Phosphate [cytosol] + Phosphatidylglycerophosphate (dihexadec-9-enoyl, n-C16:1) [periplasm]
   Genes: NP_797361.1 or NP_797811.1 or NP_800302.1

158. Phosphatidylglycerophosphate transport via ABC system (n-C18:0, periplasm) (PGP180abcpp)
   ATP [cytosol] + H2O [cytosol] + Phosphatidylglycerophosphate (dioctadecanoyl, n-C18:0) [cytosol] => ADP [cytosol] + H+ [cytosol] + Phosphate [cytosol] + Phosphatidylglycerophosphate (dioctadecanoyl, n-C18:0) [periplasm]
   Genes: NP_797361.1 or NP_797811.1 or NP_800302.1

159. Phosphatidylglycerophosphate transport via ABC system (n-C18:1, periplasm) (PGP181abcpp)
   ATP [cytosol] + H2O [cytosol] + Phosphatidylglycerophosphate (dioctadec-11-enoyl, n-C18:1) [cytosol] => ADP [cytosol] + H+ [cytosol] + Phosphate [cytosol] + Phosphatidylglycerophosphate (dioctadec-11-enoyl, n-C18:1) [periplasm]
   Genes: NP_797361.1 or NP_797811.1 or NP_800302.1

160. L-phenylalanine reversible transport via proton symport (periplasm) (PHEt2rpp)
   H+ [periplasm] + L-Phenylalanine [periplasm] <=> H+ [cytosol] + L-Phenylalanine [cytosol]
   Genes: NP_800079.1

161. Propanal transport via channel (periplasm) (PPALtpp)
   Propanal [cytosol] <=> Propanal [periplasm]

162. H+/Propionate symporter (periplasm) (PPAt2pp)
   H+ [periplasm] + Propionate (n-C3:0) [periplasm] => H+ [cytosol] + Propionate (n-C3:0) [cytosol]
   Genes: NP_799248.1

163. Na+/Propionate symporter (periplasm) (PPAt4pp)
   Sodium [periplasm] + Propionate (n-C3:0) [periplasm] => Sodium [cytosol] + Propionate (n-C3:0) [cytosol]
   Genes: NP_799248.1 or NP_801234.1

164. 3-phenylpropionate transport via proton symport, reversible (periplasm) (PPPNt2rpp)
   H+ [periplasm] + Phenylpropanoate [periplasm] <=> H+ [cytosol] + Phenylpropanoate [cytosol]
   Genes: NP_799254.1

165. L-proline transport via ABC system (periplasm) (PROabcpp)
   ATP [cytosol] + H2O [cytosol] + L-Proline [periplasm] => ADP [cytosol] + H+ [cytosol] + Phosphate [cytosol] + L-Proline [cytosol]
   Genes: (NP_798105.1 and NP_798106.1 and NP_798107.1) or (NP_800619.1 and NP_800620.1 and NP_800621.1) or (NP_797999.1 and NP_798000.1 and NP_798001.1 and NP_798002.1)

166. L-Prolinylglycine (Pro-Gly) transport via ABC system (periplasm) (PROGLYabcpp)
   ATP [cytosol] + H2O [cytosol] + L-Prolinylglycine [periplasm] => ADP [cytosol] + H+ [cytosol] + Phosphate [cytosol] + L-Prolinylglycine [cytosol]
   Genes: NP_796429.1 and NP_796552.1 and NP_797549.1 and NP_797550.1 and NP_799513.1

167. Na+/Proline-L symporter (periplasm) (PROt4pp)
   Sodium [periplasm] + L-Proline [periplasm] => Sodium [cytosol] + L-Proline [cytosol]
   Genes: NP_801234.1

168. Putrescine transport via ABC system (periplasm) (PTRCabcpp), EC 3.6.3.31
   ATP [cytosol] + H2O [cytosol] + Putrescine [periplasm] => ADP [cytosol] + H+ [cytosol] + Phosphate [cytosol] + Putrescine [cytosol]
   Genes: NP_797604.1 or (NP_797711.1 and NP_797715.1 and NP_797716.1 and NP_797717.1) or (NP_797904.1 and NP_797906.1 and NP_797907.1 and NP_797908.1)

169. Putrescine/ornithine antiporter (periplasm) (PTRCORNt7pp)
   Ornithine [cytosol] + Putrescine [periplasm] <=> Putrescine [cytosol] + Ornithine [periplasm]
   Genes: NP_801144.1

170. Ornithine transport via ABC system (periplasm) (ORNabcpp), EC 3.6.3.21
   ATP [cytosol] + H2O [cytosol] + Ornithine [periplasm] => ADP [cytosol] + H+ [cytosol] + Ornithine [cytosol] + Phosphate [cytosol]
   Genes: NP_797377.1 and NP_797378.1 and NP_797379.1 and NP_797380.1

171. Putrescine transport in via proton symport (PTRCt2pp)
   H+ [periplasm] + Putrescine [periplasm] => H+ [cytosol] + Putrescine [cytosol]
   Genes: NP_801144.1

172. Pyridoxamine import (PYDAMtpp)
   Pyridoxamine [periplasm] => Pyridoxamine [cytosol]

173. Pyruvate transport via sodium symport (PYRt4pp)
   Sodium [periplasm] + Pyruvate [periplasm] => Sodium [cytosol] + Pyruvate [cytosol]
   Genes: NP_799248.1

174. D-ribose transport via ABC system (periplasm) (RIBabcpp), EC 3.6.3.17
   ATP [cytosol] + H2O [cytosol] + D-Ribose [periplasm] => ADP [cytosol] + H+ [cytosol] + Phosphate [cytosol] + D-Ribose [cytosol]
   Genes: NP_800594.1 and NP_800595.1 and NP_800596.1 and NP_800597.1

175. Salmochelin S4 transport via ABC system periplasm (SALCHS4abcpp)
   ATP [cytosol] + H2O [cytosol] + Salmochelin-S4 [cytosol] => ADP [cytosol] + H+ [cytosol] + Phosphate [cytosol] + Salmochelin-S4 [periplasm]
   Genes: NP_801246.1

176. Salicin transport via PEPPyr  periplasm (SALCptspp)
   Phosphoenolpyruvate [cytosol] + Salicin [periplasm] => Pyruvate [cytosol] + Salicin 6-phosphate [cytosol]

177. L-serine reversible transport via proton symport (periplasm) (SERt2rpp)
   H+ [periplasm] + L-Serine [periplasm] <=> H+ [cytosol] + L-Serine [cytosol]
   Genes: NP_798258.1 or NP_800577.1

178. L-serine via sodium symport (periplasm) (SERt4pp)
   Sodium [periplasm] + L-Serine [periplasm] => Sodium [cytosol] + L-Serine [cytosol]
   Genes: NP_801140.1

179. D-tartrate transport via proton symport (3 H) (periplasm) (TARTt2_3pp)
   3 H+ [periplasm] + D-tartrate [periplasm] => 3 H+ [cytosol] + D-tartrate [cytosol]
   Genes: NP_800491.1

180. Taurine transport via ABC system (periplasm) (TAURabcpp), EC 3.6.3.36
   ATP [cytosol] + H2O [cytosol] + Taurine [periplasm] => ADP [cytosol] + H+ [cytosol] + Phosphate [cytosol] + Taurine [cytosol]

181. Thiamine transport via ABC system (periplasm) (THMabcpp)
   ATP [cytosol] + H2O [cytosol] + Thiamin [periplasm] => ADP [cytosol] + H+ [cytosol] + Phosphate [cytosol] + Thiamin [cytosol]
   Genes: NP_796695.1 and NP_796696.1 and NP_796697.1

182. Trehalose transport via PEP:Pyr PTS (periplasm) (TREptspp), EC 2.7.1.69
   Phosphoenolpyruvate [cytosol] + Trehalose [periplasm] => Pyruvate [cytosol] + Alpha,alpha'-Trehalose 6-phosphate [cytosol]
   Genes: (NP_797089.1 and NP_797172.1 and NP_797174.1) or (NP_797089.1 and NP_797172.1 and NP_797173.1 and NP_797174.1)

183. L-tryptophan reversible transport via proton symport (periplasm) (TRPt2rpp)
   H+ [periplasm] + L-Tryptophan [periplasm] <=> H+ [cytosol] + L-Tryptophan [cytosol]
   Genes: NP_800079.1

184. L-tyrosine reversible transport via proton symport (periplasm) (TYRt2rpp)
   H+ [periplasm] + L-Tyrosine [periplasm] <=> H+ [cytosol] + L-Tyrosine [cytosol]
   Genes: NP_797805.1 or NP_800079.1

185. Urea transport via facilitate diffusion (periplasm) (UREAtpp)
   Urea [periplasm] <=> Urea [cytosol]
   Genes: NP_798764.1

186. L-valine transport via ABC system (periplasm) (VALabcpp)
   ATP [cytosol] + H2O [cytosol] + L-Valine [periplasm] => ADP [cytosol] + H+ [cytosol] + Phosphate [cytosol] + L-Valine [cytosol]
   Genes: NP_797999.1 and NP_798000.1 and NP_798001.1 and NP_798002.1

187. L-valine reversible transport via proton symport (periplasm) (VALt2rpp)
   H+ [periplasm] + L-Valine [periplasm] <=> H+ [cytosol] + L-Valine [cytosol]
   Genes: NP_796886.1

188. Xanthine transport in via proton symport (periplasm) (XANt2pp)
   H+ [periplasm] + Xanthine [periplasm] => H+ [cytosol] + Xanthine [cytosol]
   Genes: NP_796535.1

189. D-xylose transport in via proton symport (periplasm) (XYLt2pp)
   H+ [periplasm] + D-Xylose [periplasm] => H+ [cytosol] + D-Xylose [cytosol]

190. L-xylulose transport in via proton symport (periplasm) (XYLUt2pp)
   H+ [periplasm] + L-Xylulose [periplasm] => H+ [cytosol] + L-Xylulose [cytosol]
   Genes: NP_797290.1 and NP_801212.1 and NP_801214.1

191. L-arginine transport via ABC system (periplasm) (ARGabcpp), EC 3.6.3.21
   ATP [cytosol] + H2O [cytosol] + L-Arginine [periplasm] => ADP [cytosol] + L-Arginine [cytosol] + H+ [cytosol] + Phosphate [cytosol]
   Genes: (NP_797377.1 and NP_797378.1 and NP_797379.1 and NP_797380.1) or (NP_797999.1 and NP_798000.1 and NP_798001.1 and NP_798002.1) or (NP_800146.2 and NP_800147.1 and NP_800148.1 and NP_800149.1)

192. Arginine/agmatine antiport (periplasm) (ARGAGMt7pp)
   Agmatine [cytosol] + L-Arginine [periplasm] <=> L-Arginine [cytosol] + Agmatine [periplasm]
   Genes: NP_800746.1

193. L-arginine transport out via proton antiport (cytoplasm to periplasm) (ARGt3pp)
   L-Arginine [cytosol] + H+ [periplasm] => H+ [cytosol] + L-Arginine [periplasm]
   Genes: NP_798975.1

194. Arsenate reversible transport via symport (periplasm) (ASO4rt2rpp)
   H+ [periplasm] + Arsenate [periplasm] <=> Arsenate [cytosol] + H+ [cytosol]

195. Arsenate transporter via sodium antiport (periplasm) (ASO4t4pp)
   Arsenate [cytosol] + Sodium [periplasm] => Sodium [cytosol] + Arsenate [periplasm]
   Genes: NP_800006.1

196. Lysine/Cadaverine antiporter (periplasm) (CADVtpp)
   1,5-Diaminopentane [cytosol] + H+ [periplasm] + L-Lysine [periplasm] => H+ [cytosol] + L-Lysine [cytosol] + 1,5-Diaminopentane [periplasm]
   Genes: NP_799270.1

197. L-lysine transport out via proton antiport (cytoplasm to periplasm) (LYSt3pp)
   L-Lysine [cytosol] + H+ [periplasm] => H+ [cytosol] + L-Lysine [periplasm]
   Genes: NP_798122.1 or NP_798975.1

198. L-lysine transport via ABC system (periplasm) (LYSabcpp), EC 3.6.3.21
   ATP [cytosol] + H2O [cytosol] + L-Lysine [periplasm] => ADP [cytosol] + H+ [cytosol] + L-Lysine [cytosol] + Phosphate [cytosol]
   Genes: NP_797377.1 and NP_797378.1 and NP_797379.1 and NP_797380.1

199. D-arabinose transport via ABC system (periplasm) (DARBabcpp)
   ATP [cytosol] + H2O [cytosol] + D Arabinose [periplasm] => ADP [cytosol] + H+ [cytosol] + Phosphate [cytosol] + D Arabinose [cytosol]
   Genes: (NP_796527.1 and NP_801181.1 and NP_801183.1) or (NP_801181.1 and NP_801182.1 and NP_801183.1)

200. D-arabinose transport via proton antiport (periplasm) (DARBt3ipp)
   H+ [periplasm] + D Arabinose [cytosol] => H+ [cytosol] + D Arabinose [periplasm]
   Genes: NP_800324.1

201. D-arabinose transport via proton symport (periplasm) (DARBt2rpp)
   H+ [periplasm] + D Arabinose [periplasm] => H+ [cytosol] + D Arabinose [cytosol]
   Genes: NP_799024.1

202. Formate transport via proton symport (uptake only, periplasm) (FORt2pp)
   Formate [periplasm] + H+ [periplasm] => Formate [cytosol] + H+ [cytosol]
   Genes: NP_797536.1

203. Formate transport via diffusion (cytoplasm to periplasm) (FORtppi)
   Formate [cytosol] => Formate [periplasm]
   Genes: NP_797536.1

204. Oxalate:Formate antiporter (periplasm) (OXFOt4pp)
   Formate [cytosol] + Oxalate [periplasm] <=> Oxalate [cytosol] + Formate [periplasm]
   Genes: NP_800211.1

205. Spermidine transport via ABC system (periplasm) (SPMDabcpp), EC 3.6.3.31
   ATP [cytosol] + H2O [cytosol] + Spermidine [periplasm] => ADP [cytosol] + H+ [cytosol] + Phosphate [cytosol] + Spermidine [cytosol]
   Genes: (NP_797711.1 and NP_797715.1 and NP_797716.1 and NP_797717.1) or (NP_797904.1 and NP_797906.1 and NP_797907.1 and NP_797908.1)

206. Spermidine transport out via proton antiport (periplasm) (SPMDt3pp)
   Spermidine [cytosol] + H+ [periplasm] => H+ [cytosol] + Spermidine [periplasm]
   Genes: NP_796439.1 and NP_796440.1

207. L-threonine efflux transport via proton antiport (periplasm) (THRt2pp)
   L-Threonine [cytosol] + H+ [periplasm] => H+ [cytosol] + L-Threonine [periplasm]
   Genes: NP_798241.1 or NP_799389.1

208. L-threonine  via sodium symport (periplasm) (THRt4pp)
   Sodium [periplasm] + L-Threonine [periplasm] => Sodium [cytosol] + L-Threonine [cytosol]
   Genes: NP_801140.1